One subsystem of P1_A10 (Mvgnu/glyclact), a genome-scale metabolic model of an organism or community that the file does not name: 288 reactions and 18 genes (part 1 of 2).
The model file names no subsystems; reactions are grouped by the subsystem or pathway that their identifiers have in BiGG, VMH, KEGG or MetaCyc, so a group may be only a fragment of its pathway.

1. (R)-Propane-1,2-diol transport via diffusion (extracellular to periplasm)
   (R)-Propane-1,2-diol [extracellular space] <-> (R)-Propane-1,2-diol [periplasm]
   Genes: BGGIACJH_00342 or BGGIACJH_01250 or BGGIACJH_02495 or BGGIACJH_03246

2. (S)-Propane-1,2-diol transport via diffusion (extracellular to periplasm)
   (S)-Propane-1,2-diol [extracellular space] <-> (S)-Propane-1,2-diol [periplasm]
   Genes: BGGIACJH_00342 or BGGIACJH_01250 or BGGIACJH_02495 or BGGIACJH_03246

3. 23cAMP transport via diffusion (extracellular to periplasm)
   2',3'-Cyclic AMP [extracellular space] <-> 2',3'-Cyclic AMP [periplasm]
   Genes: BGGIACJH_00342 or BGGIACJH_00826 or BGGIACJH_00975 or BGGIACJH_01250 or BGGIACJH_02495 or BGGIACJH_03246

4. 23cCMP transport via diffusion (extracellular to periplasm)
   2',3'-Cyclic CMP [extracellular space] <-> 2',3'-Cyclic CMP [periplasm]
   Genes: BGGIACJH_00342 or BGGIACJH_00826 or BGGIACJH_00975 or BGGIACJH_01250 or BGGIACJH_02495 or BGGIACJH_03246

5. 23cGMP transport via diffusion (extracellular to periplasm)
   2',3'-Cyclic GMP [extracellular space] <-> 2',3'-Cyclic GMP [periplasm]
   Genes: BGGIACJH_00342 or BGGIACJH_00826 or BGGIACJH_00975 or BGGIACJH_01250 or BGGIACJH_02495 or BGGIACJH_03246

6. 23cUMP transport via diffusion (extracellular to periplasm)
   2',3'-Cyclic UMP [extracellular space] <-> 2',3'-Cyclic UMP [periplasm]
   Genes: BGGIACJH_00342 or BGGIACJH_00826 or BGGIACJH_00975 or BGGIACJH_01250 or BGGIACJH_02495 or BGGIACJH_03246

7. 2,3-diaminopropionate transport via diffusion
   2,3-diaminopropionate [extracellular space] <-> 2,3-diaminopropionate [periplasm]
   Genes: BGGIACJH_00342 or BGGIACJH_00826 or BGGIACJH_00975 or BGGIACJH_01250 or BGGIACJH_02495 or BGGIACJH_03246

8. Meso-2,6-Diaminoheptanedioate transport via diffusion (extracellular to periplasm)
   Meso-2,6-Diaminoheptanedioate [extracellular space] <-> Meso-2,6-Diaminoheptanedioate [periplasm]
   Genes: BGGIACJH_00342 or BGGIACJH_00826 or BGGIACJH_00975 or BGGIACJH_01250 or BGGIACJH_02495 or BGGIACJH_03246

9. D Glycerate 2 phosphate transport via diffusion extracellular to periplasm
   D-Glycerate 2-phosphate [extracellular space] <-> D-Glycerate 2-phosphate [periplasm]
   Genes: BGGIACJH_00342 or BGGIACJH_01250 or BGGIACJH_03246

10. Dihydroxyphenylacetaldehyde transport via diffusion (extracellular to periplasm)
   3,4-Dihydroxyphenylacetaldehyde [extracellular space] <-> 3,4-Dihydroxyphenylacetaldehyde [periplasm]
   Genes: BGGIACJH_00342 or BGGIACJH_00826 or BGGIACJH_00975 or BGGIACJH_01250 or BGGIACJH_02495 or BGGIACJH_03246

11. 3AMP transport via diffusion (extracellular to periplasm)
   3 AMP [extracellular space] <-> 3 AMP [periplasm]
   Genes: BGGIACJH_00342 or BGGIACJH_00826 or BGGIACJH_00975 or BGGIACJH_01250 or BGGIACJH_02495 or BGGIACJH_03246

12. 3CMP transport via diffusion (extracellular to periplasm)
   3 CMP [extracellular space] <-> 3 CMP [periplasm]
   Genes: BGGIACJH_00342 or BGGIACJH_00826 or BGGIACJH_00975 or BGGIACJH_01250 or BGGIACJH_02495 or BGGIACJH_03246

13. 3GMP transport via diffusion (extracellular to periplasm)
   Guanosine 3 phosphate [extracellular space] <-> Guanosine 3 phosphate [periplasm]
   Genes: BGGIACJH_00342 or BGGIACJH_00826 or BGGIACJH_00975 or BGGIACJH_01250 or BGGIACJH_02495 or BGGIACJH_03246

14. LalaDgluMdap (tripeptide) transport via diffusion (extracellular to periplasm)
   L-alanine-D-glutamate-meso-2,6-diaminoheptanedioate [extracellular space] <-> L-alanine-D-glutamate-meso-2,6-diaminoheptanedioate [periplasm]
   Genes: BGGIACJH_00342 or BGGIACJH_00826 or BGGIACJH_00975 or BGGIACJH_01250 or BGGIACJH_02495 or BGGIACJH_03246

15. 3 Phospho D glycerate transport via diffusion extracellular to periplasm
   3-Phospho-D-glycerate [extracellular space] <-> 3-Phospho-D-glycerate [periplasm]
   Genes: BGGIACJH_00342 or BGGIACJH_01250 or BGGIACJH_03246

16. 3UMP transport via diffusion (extracellular to periplasm)
   3 UMP [extracellular space] <-> 3 UMP [periplasm]
   Genes: BGGIACJH_00342 or BGGIACJH_00826 or BGGIACJH_00975 or BGGIACJH_01250 or BGGIACJH_02495 or BGGIACJH_03246

17. 3 hydroxyphenylacetic acid transport via diffusion extracellular to periplasm
   3 Hydroxyphenylacetic acid C8H8O3 [extracellular space] <-> 3 Hydroxyphenylacetic acid C8H8O3 [periplasm]
   Genes: BGGIACJH_00342 or BGGIACJH_01250 or BGGIACJH_03246

18. 4-hydroxy-benzyl alcohol transport via diffusion (extracellular to periplasm)
   4-Hydroxy-benzyl alcohol [extracellular space] <-> 4-Hydroxy-benzyl alcohol [periplasm]
   Genes: BGGIACJH_02068 or BGGIACJH_05008

19. 4-hydroxyphenylacetaldehyde transport via diffusion (extracellular to periplasm)
   4-Hydroxyphenylacetaldehyde [extracellular space] <-> 4-Hydroxyphenylacetaldehyde [periplasm]
   Genes: BGGIACJH_00342 or BGGIACJH_00826 or BGGIACJH_00975 or BGGIACJH_01250 or BGGIACJH_02495 or BGGIACJH_03246

20. LalaDgluMdapDala (pentapeptide) transport via diffusion (extracellular to periplasm)
   L-alanine-D-glutamate-meso-2,6-diaminoheptanedioate-D-alanine [extracellular space] <-> L-alanine-D-glutamate-meso-2,6-diaminoheptanedioate-D-alanine [periplasm]
   Genes: BGGIACJH_00342 or BGGIACJH_00826 or BGGIACJH_00975 or BGGIACJH_01250 or BGGIACJH_02495 or BGGIACJH_03246

21. 4 hydroxyphenylacetate transport via diffusion extracellular to periplasm
   4 Hydroxyphenylacetic acid C8H8O3 [extracellular space] <-> 4 Hydroxyphenylacetic acid C8H8O3 [periplasm]
   Genes: BGGIACJH_00342 or BGGIACJH_01250 or BGGIACJH_03246

22. 5-Dehydro-D-gluconate transport via diffusion (extracellular to periplasm)
   5-Dehydro-D-gluconate [extracellular space] <-> 5-Dehydro-D-gluconate [periplasm]
   Genes: BGGIACJH_00342 or BGGIACJH_00826 or BGGIACJH_00975 or BGGIACJH_01250 or BGGIACJH_02495 or BGGIACJH_03246

23. 5-Methylthio-D-ribose transport via proton diffusion (extracellular to periplasm)
   5-Methylthio-D-ribose [extracellular space] <-> 5-Methylthio-D-ribose [periplasm]
   Genes: BGGIACJH_00342 or BGGIACJH_01250 or BGGIACJH_03246

24. 4-aminobutyrate transport via diffusion (extracellular to periplasm)
   4-Aminobutanoate [extracellular space] <-> 4-Aminobutanoate [periplasm]
   Genes: BGGIACJH_00342 or BGGIACJH_00826 or BGGIACJH_00975 or BGGIACJH_01250 or BGGIACJH_02495 or BGGIACJH_03246

25. Acetoacetate transport via diffusion (extracellular to periplasm)
   Acetoacetate [extracellular space] <-> Acetoacetate [periplasm]
   Genes: BGGIACJH_00342 or BGGIACJH_01250 or BGGIACJH_02495 or BGGIACJH_03246

26. Acetaldehyde transport via diffusion (extracellular to periplasm)
   Acetaldehyde [extracellular space] <-> Acetaldehyde [periplasm]
   Genes: BGGIACJH_00342 or BGGIACJH_00826 or BGGIACJH_00975 or BGGIACJH_01250 or BGGIACJH_02495 or BGGIACJH_03246

27. N-acetyl-D-galactosamine 1-phosphate transport via diffusion (extracellular to periplasm)
   N-Acetyl-D-galactosamine 1-phosphate [extracellular space] <-> N-Acetyl-D-galactosamine 1-phosphate [periplasm]
   Genes: BGGIACJH_00342 or BGGIACJH_00826 or BGGIACJH_00975 or BGGIACJH_01250 or BGGIACJH_02495 or BGGIACJH_03246

28. N-acetyl-D-galactosamine transport via diffusion (extracellular to periplasm)
   N-Acetyl-D-galactosamine [extracellular space] <-> N-Acetyl-D-galactosamine [periplasm]
   Genes: BGGIACJH_00342 or BGGIACJH_00826 or BGGIACJH_00975 or BGGIACJH_01250 or BGGIACJH_02495 or BGGIACJH_03246

29. N-acetyl-D-glucosamine 1-phosphate transport via diffusion (extracellular to periplasm)
   N-Acetyl-D-glucosamine 1-phosphate [extracellular space] <-> N-Acetyl-D-glucosamine 1-phosphate [periplasm]
   Genes: BGGIACJH_00342 or BGGIACJH_00826 or BGGIACJH_00975 or BGGIACJH_01250 or BGGIACJH_02495 or BGGIACJH_03246

30. N-Acetyl-D-glucosamine transport via diffusion (extracellular to periplasm)
   N-Acetyl-D-glucosamine [extracellular space] <-> N-Acetyl-D-glucosamine [periplasm]
   Genes: BGGIACJH_00342 or BGGIACJH_00826 or BGGIACJH_00975 or BGGIACJH_01250 or BGGIACJH_02495 or BGGIACJH_03246

31. N-acetyl-D-mannosamine transport via diffusion (extracellular to periplasm)
   N-Acetyl-D-mannosamine [extracellular space] <-> N-Acetyl-D-mannosamine [periplasm]
   Genes: BGGIACJH_00342 or BGGIACJH_00826 or BGGIACJH_00975 or BGGIACJH_01250 or BGGIACJH_02495 or BGGIACJH_03246

32. N-acetylmuramate transport via diffusion (extracellular to periplasm)
   N-Acetylmuramate [extracellular space] -> N-Acetylmuramate [periplasm]
   Genes: BGGIACJH_00342 or BGGIACJH_00826 or BGGIACJH_00975 or BGGIACJH_01250 or BGGIACJH_02495 or BGGIACJH_03246

33. Cisaconitat transport via diffusion extracellular to periplasm
   Cis-Aconitate [extracellular space] <-> Cis-Aconitate [periplasm]
   Genes: BGGIACJH_00342 or BGGIACJH_01250 or BGGIACJH_03246 or BGGIACJH_04972

34. O-Acetyl-L-serine transport via diffusion (extracellular to periplasm)
   O-Acetyl-L-serine [extracellular space] <-> O-Acetyl-L-serine [periplasm]
   Genes: BGGIACJH_00342 or BGGIACJH_00826 or BGGIACJH_00975 or BGGIACJH_01250 or BGGIACJH_02495 or BGGIACJH_03246

35. Acetate transport via diffusion (extracellular to periplasm)
   Acetate [extracellular space] <-> Acetate [periplasm]
   Genes: BGGIACJH_00342 or BGGIACJH_00826 or BGGIACJH_00975 or BGGIACJH_01250 or BGGIACJH_02068 or BGGIACJH_02495 or BGGIACJH_03246 or BGGIACJH_05008

36. Adenine transport via diffusion (extracellular to periplasm)
   Adenine [extracellular space] <-> Adenine [periplasm]
   Genes: BGGIACJH_00342 or BGGIACJH_00826 or BGGIACJH_00975 or BGGIACJH_01250 or BGGIACJH_02495 or BGGIACJH_03246

37. AEP transport via diffusion extracellular to periplasm
   2-Aminoethylphosphonate [extracellular space] <-> 2-Aminoethylphosphonate [periplasm]
   Genes: BGGIACJH_00342 or BGGIACJH_01250 or BGGIACJH_03246

38. Agmatine transport via diffusion (extracellular to periplasm)
   Agmatine [extracellular space] <-> Agmatine [periplasm]
   Genes: BGGIACJH_00342 or BGGIACJH_00826 or BGGIACJH_00975 or BGGIACJH_01250 or BGGIACJH_02495 or BGGIACJH_03246

39. Aminoimidazole riboside transport via diffusion extracellular to periplasm
   Aminoimidazole-riboside [extracellular space] <-> Aminoimidazole-riboside [periplasm]
   Genes: BGGIACJH_00342 or BGGIACJH_01250 or BGGIACJH_03246

40. Alpha-ketoglutarate transport via diffusion (extracellular to periplasm)
   2-Oxoglutarate [extracellular space] <-> 2-Oxoglutarate [periplasm]
   Genes: BGGIACJH_00342 or BGGIACJH_00826 or BGGIACJH_00975 or BGGIACJH_01250 or BGGIACJH_02495 or BGGIACJH_03246

41. D-alanyl-D-alanine (DalaDala) transport via diffusion (extracellular to periplasm)
   D-Alanyl-D-alanine [extracellular space] <-> D-Alanyl-D-alanine [periplasm]
   Genes: BGGIACJH_00342 or BGGIACJH_00826 or BGGIACJH_00975 or BGGIACJH_01250 or BGGIACJH_02495 or BGGIACJH_03246

42. L-alanine transport via diffusion (extracellular to periplasm)
   L-Alanine [extracellular space] <-> L-Alanine [periplasm]
   Genes: BGGIACJH_00342 or BGGIACJH_00826 or BGGIACJH_00975 or BGGIACJH_01250 or BGGIACJH_02495 or BGGIACJH_03246

43. Allantoin transport via diffusion (extracellular to periplasm)
   Allantoin [extracellular space] <-> Allantoin [periplasm]
   Genes: BGGIACJH_00342 or BGGIACJH_01250 or BGGIACJH_02495 or BGGIACJH_03246

44. Allose transport via diffusion (extracellular to periplasm)
   D-Allose [extracellular space] <-> D-Allose [periplasm]
   Genes: BGGIACJH_00342 or BGGIACJH_00826 or BGGIACJH_00975 or BGGIACJH_01250 or BGGIACJH_02495 or BGGIACJH_03246

45. AMP transport via diffusion (extracellular to periplasm)
   AMP [extracellular space] <-> AMP [periplasm]
   Genes: BGGIACJH_00342 or BGGIACJH_00826 or BGGIACJH_00975 or BGGIACJH_01250 or BGGIACJH_02495 or BGGIACJH_03246

46. GlcNAc-anhMurNAc transport via diffusion (extracellular to periplasm)
   N-Acetyl-D-glucosamine(anhydrous)N-Acetylmuramic acid [extracellular space] <-> N-Acetyl-D-glucosamine(anhydrous)N-Acetylmuramic acid [periplasm]
   Genes: BGGIACJH_00342 or BGGIACJH_00826 or BGGIACJH_00975 or BGGIACJH_01250 or BGGIACJH_02495 or BGGIACJH_03246

47. Arbutin transport via diffusion (extracellular to periplasm)
   Arbutin [extracellular space] -> Arbutin [periplasm]
   Genes: BGGIACJH_00342 or BGGIACJH_01250 or BGGIACJH_03246

48. L-arabinose transport via diffusion (extracellular to periplasm)
   L-Arabinose [extracellular space] <-> L-Arabinose [periplasm]
   Genes: BGGIACJH_00342 or BGGIACJH_00826 or BGGIACJH_00975 or BGGIACJH_01250 or BGGIACJH_02495 or BGGIACJH_03246

49. L-arginine transport via diffusion (extracellular to periplasm)
   L-Arginine [extracellular space] <-> L-Arginine [periplasm]
   Genes: BGGIACJH_00342 or BGGIACJH_00826 or BGGIACJH_00975 or BGGIACJH_01250 or BGGIACJH_02495 or BGGIACJH_03246

50. L-ascorbate transport via diffusion (extracellular to periplasm)
   L-Ascorbate [extracellular space] <-> L-Ascorbate [periplasm]
   Genes: BGGIACJH_00342 or BGGIACJH_00826 or BGGIACJH_00975 or BGGIACJH_01250 or BGGIACJH_02495 or BGGIACJH_03246

51. L-asparagine transport via diffusion (extracellular to periplasm)
   L-Asparagine [extracellular space] <-> L-Asparagine [periplasm]
   Genes: BGGIACJH_00342 or BGGIACJH_00826 or BGGIACJH_00975 or BGGIACJH_01250 or BGGIACJH_02495 or BGGIACJH_03246

52. Arsenite transport via diffusion (extracellular to periplasm)
   Arsenite [extracellular space] <-> Arsenite [periplasm]
   Genes: BGGIACJH_00342 or BGGIACJH_00826 or BGGIACJH_00975 or BGGIACJH_01250 or BGGIACJH_02495 or BGGIACJH_03246

53. L-aspartate transport via diffusion (extracellular to periplasm)
   L-Aspartate [extracellular space] <-> L-Aspartate [periplasm]
   Genes: BGGIACJH_00342 or BGGIACJH_00826 or BGGIACJH_00975 or BGGIACJH_01250 or BGGIACJH_02495 or BGGIACJH_03246

54. Beta-alanine transport via diffusion (extracellular to periplasm)
   Beta-Alanine [extracellular space] <-> Beta-Alanine [periplasm]
   Genes: BGGIACJH_00342 or BGGIACJH_00826 or BGGIACJH_00975 or BGGIACJH_01250 or BGGIACJH_02495 or BGGIACJH_03246

55. Biotin transport via diffusion (extracellular to periplasm)
   Biotin [extracellular space] <-> Biotin [periplasm]
   Genes: BGGIACJH_00342 or BGGIACJH_01250 or BGGIACJH_03246

56. Butanesulfonate transport via diffusion (extracellular to periplasm)
   Butanesulfonate [extracellular space] <-> Butanesulfonate [periplasm]
   Genes: BGGIACJH_00342 or BGGIACJH_00826 or BGGIACJH_00975 or BGGIACJH_01250 or BGGIACJH_02068 or BGGIACJH_02495 or BGGIACJH_03246 or BGGIACJH_05008

57. Butyrate transport via diffusion (extracellular to periplasm)
   Butyrate (n-C4:0) [extracellular space] <-> Butyrate (n-C4:0) [periplasm]
   Genes: BGGIACJH_00342 or BGGIACJH_00826 or BGGIACJH_00975 or BGGIACJH_01250 or BGGIACJH_02068 or BGGIACJH_02495 or BGGIACJH_03246 or BGGIACJH_05008

58. Calcium (Ca+2) transport via diffusion (extracellular to periplasm), EC 3.6.3.8
   Calcium [extracellular space] <-> Calcium [periplasm]
   Genes: BGGIACJH_00342 or BGGIACJH_00826 or BGGIACJH_00975 or BGGIACJH_01250 or BGGIACJH_02068 or BGGIACJH_02495 or BGGIACJH_03246 or BGGIACJH_05008

59. Cadmium (Cd+2) transport via diffusion (extracellular to periplasm)
   Cadmium [extracellular space] <-> Cadmium [periplasm]
   Genes: BGGIACJH_00342 or BGGIACJH_00826 or BGGIACJH_00975 or BGGIACJH_01250 or BGGIACJH_02068 or BGGIACJH_02495 or BGGIACJH_03246 or BGGIACJH_05008

60. L-Cysteinylglycine transport via diffusion (extracellular to periplasm)
   Cys Gly [extracellular space] <-> Cys Gly [periplasm]
   Genes: BGGIACJH_00342 or BGGIACJH_00826 or BGGIACJH_00975 or BGGIACJH_01250 or BGGIACJH_02495 or BGGIACJH_03246

61. Choline transport via diffusion (extracellular to periplasm)
   Choline [extracellular space] <-> Choline [periplasm]
   Genes: BGGIACJH_00342 or BGGIACJH_00826 or BGGIACJH_00975 or BGGIACJH_01250 or BGGIACJH_02495 or BGGIACJH_03246

62. Chitobiose transport via diffusion (extracellular to periplasm)
   N,N'-diacetylchitobiose [extracellular space] <-> N,N'-diacetylchitobiose [periplasm]
   Genes: BGGIACJH_00342 or BGGIACJH_01250 or BGGIACJH_03246 or BGGIACJH_04896

63. Citrate transport via diffusion (extracellular to periplasm)
   Citrate [extracellular space] <-> Citrate [periplasm]
   Genes: BGGIACJH_00342 or BGGIACJH_01250 or BGGIACJH_02495 or BGGIACJH_03246 or BGGIACJH_04972

64. Cellobiose transport transport via diffusion extracellular to periplasm
   Cellobiose [extracellular space] <-> Cellobiose [periplasm]
   Genes: BGGIACJH_00342 or BGGIACJH_01250 or BGGIACJH_03246

65. Chloride (Cl-1) transport via diffusion (extracellular to periplasm)
   Chloride [extracellular space] <-> Chloride [periplasm]
   Genes: BGGIACJH_00342 or BGGIACJH_00826 or BGGIACJH_00975 or BGGIACJH_01250 or BGGIACJH_02068 or BGGIACJH_02495 or BGGIACJH_03246 or BGGIACJH_05008

66. CMP transport via diffusion (extracellular to periplasm)
   CMP [extracellular space] <-> CMP [periplasm]
   Genes: BGGIACJH_00342 or BGGIACJH_00826 or BGGIACJH_00975 or BGGIACJH_01250 or BGGIACJH_02495 or BGGIACJH_03246

67. Chloramphenicol transport via diffusion (extracellular to periplasm)
   Chloramphenicol [extracellular space] <-> Chloramphenicol [periplasm]
   Genes: BGGIACJH_00342 or BGGIACJH_01250 or BGGIACJH_03246

68. CO2 transport via diffusion (extracellular to periplasm)
   CO2 [extracellular space] <-> CO2 [periplasm]
   Genes: BGGIACJH_00342 or BGGIACJH_00826 or BGGIACJH_00975 or BGGIACJH_01250 or BGGIACJH_02068 or BGGIACJH_02495 or BGGIACJH_03246 or BGGIACJH_05008 (can also be spontaneous)

69. Cobalt (Co+2) transport via diffusion (extracellular to periplasm)
   Co2+ [extracellular space] <-> Co2+ [periplasm]
   Genes: BGGIACJH_00342 or BGGIACJH_00826 or BGGIACJH_00975 or BGGIACJH_01250 or BGGIACJH_02068 or BGGIACJH_02495 or BGGIACJH_03246 or BGGIACJH_05008

70. L-carnitine transport via diffusion (extracellular to periplasm)
   L-Carnitine [extracellular space] <-> L-Carnitine [periplasm]
   Genes: BGGIACJH_00342 or BGGIACJH_00826 or BGGIACJH_00975 or BGGIACJH_01250 or BGGIACJH_02495 or BGGIACJH_03246

71. Cytosine transport via diffusion (extracellular to periplasm)
   Cytosine [extracellular space] <-> Cytosine [periplasm]
   Genes: BGGIACJH_00342 or BGGIACJH_00826 or BGGIACJH_00975 or BGGIACJH_01250 or BGGIACJH_02495 or BGGIACJH_03246

72. Copper (Cu+2) transport via diffusion (extracellular to periplasm)
   Copper [extracellular space] <-> Copper [periplasm]
   Genes: BGGIACJH_00342 or BGGIACJH_00826 or BGGIACJH_00975 or BGGIACJH_01250 or BGGIACJH_02068 or BGGIACJH_02495 or BGGIACJH_03246 or BGGIACJH_05008

73. Copper (Cu+1) transport via diffusion (extracellular to periplasm)
   Cu+ [extracellular space] <-> Cu+ [periplasm]
   Genes: BGGIACJH_00342 or BGGIACJH_00826 or BGGIACJH_00975 or BGGIACJH_01250 or BGGIACJH_02068 or BGGIACJH_02495 or BGGIACJH_03246 or BGGIACJH_05008

74. Cyanide transport via diffusion (extracellular to periplasm)
   Hydrogen cyanide [extracellular space] <-> Hydrogen cyanide [periplasm]
   Genes: BGGIACJH_00342 or BGGIACJH_00826 or BGGIACJH_00975 or BGGIACJH_01250 or BGGIACJH_02495 or BGGIACJH_03246

75. Cyanate transport via diffusion (extracellular to periplasm)
   Cyanate [extracellular space] <-> Cyanate [periplasm]
   Genes: BGGIACJH_00342 or BGGIACJH_00826 or BGGIACJH_00975 or BGGIACJH_01250 or BGGIACJH_02495 or BGGIACJH_03246

76. D-cysteine transport via diffusion (extracellular to periplasm)
   D-Cysteine [extracellular space] <-> D-Cysteine [periplasm]
   Genes: BGGIACJH_00342 or BGGIACJH_00826 or BGGIACJH_00975 or BGGIACJH_01250 or BGGIACJH_02495 or BGGIACJH_03246

77. L-cysteine transport via diffusion (extracellular to periplasm)
   L-Cysteine [extracellular space] <-> L-Cysteine [periplasm]
   Genes: BGGIACJH_00342 or BGGIACJH_00826 or BGGIACJH_00975 or BGGIACJH_01250 or BGGIACJH_02495 or BGGIACJH_03246

78. Cytidine transport via diffusion (extracellular to periplasm)
   Cytidine [extracellular space] <-> Cytidine [periplasm]
   Genes: BGGIACJH_00342 or BGGIACJH_00826 or BGGIACJH_00975 or BGGIACJH_01250 or BGGIACJH_02495 or BGGIACJH_03246

79. D-Alanine transport via diffusion (extracellular to periplasm)
   D-Alanine [extracellular space] <-> D-Alanine [periplasm]
   Genes: BGGIACJH_00342 or BGGIACJH_00826 or BGGIACJH_00975 or BGGIACJH_01250 or BGGIACJH_02495 or BGGIACJH_03246

80. DAMP transport via diffusion (extracellular to periplasm)
   DAMP [extracellular space] <-> DAMP [periplasm]
   Genes: BGGIACJH_00342 or BGGIACJH_00826 or BGGIACJH_00975 or BGGIACJH_01250 or BGGIACJH_02495 or BGGIACJH_03246

81. 1,5-Diaminopentane transport via diffusion (extracellular to periplasm)
   1,5-Diaminopentane [extracellular space] <-> 1,5-Diaminopentane [periplasm]
   Genes: BGGIACJH_00342 or BGGIACJH_00826 or BGGIACJH_00975 or BGGIACJH_01250 or BGGIACJH_02495 or BGGIACJH_03246

82. D-arabinose transport via diffusion (extracellular to periplasm)
   D Arabinose [extracellular space] <-> D Arabinose [periplasm]
   Genes: BGGIACJH_00342 or BGGIACJH_01250 or BGGIACJH_03246

83. Decanoate transport via diffusion (extracellular to periplasm)
   Decanoate (n-C10:0) [extracellular space] <-> Decanoate (n-C10:0) [periplasm]
   Genes: BGGIACJH_00342 or BGGIACJH_00826 or BGGIACJH_00975 or BGGIACJH_01250 or BGGIACJH_02495 or BGGIACJH_03246 or BGGIACJH_03690

84. DCMP transport via diffusion (extracellular to periplasm)
   DCMP [extracellular space] <-> DCMP [periplasm]
   Genes: BGGIACJH_00342 or BGGIACJH_00826 or BGGIACJH_00975 or BGGIACJH_01250 or BGGIACJH_02495 or BGGIACJH_03246

85. 2-dehydro-3-deoxy-D-gluconate transport via diffusion (extracellular to periplasm)
   2-Dehydro-3-deoxy-D-gluconate [extracellular space] <-> 2-Dehydro-3-deoxy-D-gluconate [periplasm]
   Genes: BGGIACJH_00342 or BGGIACJH_00826 or BGGIACJH_00975 or BGGIACJH_01250 or BGGIACJH_02495 or BGGIACJH_03246

86. DGMP transport via diffusion (extracellular to periplasm)
   DGMP [extracellular space] <-> DGMP [periplasm]
   Genes: BGGIACJH_00342 or BGGIACJH_00826 or BGGIACJH_00975 or BGGIACJH_01250 or BGGIACJH_02495 or BGGIACJH_03246

87. Deoxyguanosine transport via diffusion (extracellular to periplasm)
   Deoxyguanosine [extracellular space] <-> Deoxyguanosine [periplasm]
   Genes: BGGIACJH_00342 or BGGIACJH_00826 or BGGIACJH_00975 or BGGIACJH_01250 or BGGIACJH_02495 or BGGIACJH_03246

88. Dihydroxyacetone transport via diffusion (extracellular to periplasm)
   Dihydroxyacetone [extracellular space] <-> Dihydroxyacetone [periplasm]
   Genes: BGGIACJH_00342 or BGGIACJH_00826 or BGGIACJH_00975 or BGGIACJH_01250 or BGGIACJH_02495 or BGGIACJH_03246

89. DIMP transport via diffusion (extracellular to periplasm)
   DIMP C10H12N4O7P [extracellular space] <-> DIMP C10H12N4O7P [periplasm]
   Genes: BGGIACJH_00342 or BGGIACJH_00826 or BGGIACJH_00975 or BGGIACJH_01250 or BGGIACJH_02495 or BGGIACJH_03246

90. Deoxyinosine transport via diffusion (extracellular to periplasm)
   Deoxyinosine [extracellular space] <-> Deoxyinosine [periplasm]
   Genes: BGGIACJH_00342 or BGGIACJH_00826 or BGGIACJH_00975 or BGGIACJH_01250 or BGGIACJH_02495 or BGGIACJH_03246

91. Dimethyl sulfoxide transport via diffusion (extracellular to periplasm)
   Dimethyl sulfoxide [extracellular space] <-> Dimethyl sulfoxide [periplasm]
   Genes: BGGIACJH_00342 or BGGIACJH_00826 or BGGIACJH_00975 or BGGIACJH_01250 or BGGIACJH_02495 or BGGIACJH_03246

92. Dimethyl sulfide transport via diffusion (extracellular to periplasm)
   Dimethyl sulfide [extracellular space] <-> Dimethyl sulfide [periplasm]
   Genes: BGGIACJH_00342 or BGGIACJH_00826 or BGGIACJH_00975 or BGGIACJH_01250 or BGGIACJH_02495 or BGGIACJH_03246

93. Dopamine transport via diffusion (extracellular to periplasm)
   Dopamine [extracellular space] <-> Dopamine [periplasm]
   Genes: BGGIACJH_00342 or BGGIACJH_00826 or BGGIACJH_00975 or BGGIACJH_01250 or BGGIACJH_02495 or BGGIACJH_03246

94. Doxorubicin transport via diffusion (extracellular to periplasm)
   Doxorubicin [extracellular space] <-> Doxorubicin [periplasm]
   Genes: BGGIACJH_00342 or BGGIACJH_01250 or BGGIACJH_03246

95. Deoxyribose transport via diffusion extracellular to periplasm
   Deoxyribose [extracellular space] <-> Deoxyribose [periplasm]
   Genes: BGGIACJH_00342 or BGGIACJH_01250 or BGGIACJH_03246

96. D-serine transport via diffusion (extracellular to periplasm)
   D-Serine [extracellular space] <-> D-Serine [periplasm]
   Genes: BGGIACJH_00342 or BGGIACJH_00826 or BGGIACJH_00975 or BGGIACJH_01250 or BGGIACJH_02495 or BGGIACJH_03246

97. DTMP transport via diffusion (extracellular to periplasm)
   DTMP [extracellular space] <-> DTMP [periplasm]
   Genes: BGGIACJH_00342 or BGGIACJH_00826 or BGGIACJH_00975 or BGGIACJH_01250 or BGGIACJH_02495 or BGGIACJH_03246

98. DUMP transport via diffusion (extracellular to periplasm)
   DUMP [extracellular space] <-> DUMP [periplasm]
   Genes: BGGIACJH_00342 or BGGIACJH_00826 or BGGIACJH_00975 or BGGIACJH_01250 or BGGIACJH_02495 or BGGIACJH_03246

99. D-xylonate transport via diffusion (extracellular)
   D-Xylonate [extracellular space] <-> D-Xylonate [periplasm]
   Genes: BGGIACJH_00342 or BGGIACJH_01250

100. D-lactate transport via diffusion (extracellular to periplasm)
   D-Lactate [extracellular space] <-> D-Lactate [periplasm]
   Genes: BGGIACJH_00342 or BGGIACJH_00826 or BGGIACJH_00975 or BGGIACJH_01250 or BGGIACJH_02495 or BGGIACJH_03246

101. Ethanolamine transport via diffusion (extracellular)
   Ethanolamine [extracellular space] <-> Ethanolamine [periplasm]
   Genes: BGGIACJH_00342 or BGGIACJH_00826 or BGGIACJH_00975 or BGGIACJH_01250 or BGGIACJH_02495 or BGGIACJH_03246

102. Ethanesulfonate transport via diffusion (extracellular to periplasm)
   Ethanesulfonate [extracellular space] <-> Ethanesulfonate [periplasm]
   Genes: BGGIACJH_00342 or BGGIACJH_00826 or BGGIACJH_00975 or BGGIACJH_01250 or BGGIACJH_02068 or BGGIACJH_02495 or BGGIACJH_03246 or BGGIACJH_05008

103. Ethanol transport via diffusion (extracellular to periplasm)
   Ethanol [extracellular space] <-> Ethanol [periplasm]
   Genes: BGGIACJH_00342 or BGGIACJH_00826 or BGGIACJH_00975 or BGGIACJH_01250 or BGGIACJH_02068 or BGGIACJH_02495 or BGGIACJH_03246 or BGGIACJH_05008

104. Fructose 6-phosphate transport via diffusion (extracellular to periplasm)
   D-Fructose 6-phosphate [extracellular space] <-> D-Fructose 6-phosphate [periplasm]
   Genes: BGGIACJH_00342 or BGGIACJH_00826 or BGGIACJH_00975 or BGGIACJH_01250 or BGGIACJH_02495 or BGGIACJH_03246

105. Formaldehyde transport via diffusion (extracellular to periplasm)
   Formaldehyde [extracellular space] <-> Formaldehyde [periplasm]
   Genes: BGGIACJH_00342 or BGGIACJH_00826 or BGGIACJH_00975 or BGGIACJH_01250 or BGGIACJH_02495 or BGGIACJH_03246

106. Iron (II) transport via diffusion (extracellular to periplasm)
   Fe2+ [extracellular space] <-> Fe2+ [periplasm]
   Genes: BGGIACJH_00342 or BGGIACJH_00826 or BGGIACJH_00975 or BGGIACJH_01250 or BGGIACJH_02068 or BGGIACJH_02495 or BGGIACJH_03246 or BGGIACJH_03892 or BGGIACJH_05008

107. Iron (III) transport via diffusion (extracellular to periplasm)
   Iron (Fe3+) [extracellular space] <-> Iron (Fe3+) [periplasm]
   Genes: BGGIACJH_00342 or BGGIACJH_00826 or BGGIACJH_00975 or BGGIACJH_01250 or BGGIACJH_02068 or BGGIACJH_02495 or BGGIACJH_03246 or BGGIACJH_05008

108. Formamide transport via diffusion extracellular to periplasm
   Formamide [extracellular space] <-> Formamide [periplasm]
   Genes: BGGIACJH_00342 or BGGIACJH_01250 or BGGIACJH_03246

109. Formate transport via diffusion (extracellular to periplasm)
   Formate [extracellular space] <-> Formate [periplasm]
   Genes: BGGIACJH_00342 or BGGIACJH_00826 or BGGIACJH_00975 or BGGIACJH_01250 or BGGIACJH_02068 or BGGIACJH_02495 or BGGIACJH_03246 or BGGIACJH_05008

110. Fructoselysine transporter via diffusion (extracellular)
   Fructoselysine [extracellular space] <-> Fructoselysine [periplasm]
   Genes: BGGIACJH_00342 or BGGIACJH_00826 or BGGIACJH_00975 or BGGIACJH_01250 or BGGIACJH_02495 or BGGIACJH_03246

111. D-fructuronate transport via diffusion (extracellular)
   D-Fructuronate [extracellular space] <-> D-Fructuronate [periplasm]
   Genes: BGGIACJH_00342 or BGGIACJH_00826 or BGGIACJH_00975 or BGGIACJH_01250 or BGGIACJH_02495 or BGGIACJH_03246

112. D-fructose transport via diffusion (extracellular to periplasm)
   D-Fructose [extracellular space] <-> D-Fructose [periplasm]
   Genes: BGGIACJH_00342 or BGGIACJH_00826 or BGGIACJH_00975 or BGGIACJH_01045 or BGGIACJH_01250 or BGGIACJH_01857 or BGGIACJH_02495 or BGGIACJH_03246

113. L-fucose transport via diffusion (extracellular to periplasm)
   L-Fucose [extracellular space] <-> L-Fucose [periplasm]
   Genes: BGGIACJH_00342 or BGGIACJH_00826 or BGGIACJH_00975 or BGGIACJH_01250 or BGGIACJH_02495 or BGGIACJH_03246

114. Fumarate transport via diffusion (extracellular to periplasm)
   Fumarate [extracellular space] <-> Fumarate [periplasm]
   Genes: BGGIACJH_00342 or BGGIACJH_00826 or BGGIACJH_00975 or BGGIACJH_01250 or BGGIACJH_02495 or BGGIACJH_03246

115. Fusidic acid transport via diffusion (extracellular to periplasm)
   Fusidic acid [extracellular space] <-> Fusidic acid [periplasm]
   Genes: BGGIACJH_00342 or BGGIACJH_01250 or BGGIACJH_03246

116. D-glucose 1-phosphate transport via diffusion
   D-Glucose 1-phosphate [extracellular space] <-> D-Glucose 1-phosphate [periplasm]
   Genes: BGGIACJH_00342 or BGGIACJH_00826 or BGGIACJH_00975 or BGGIACJH_01250 or BGGIACJH_02495 or BGGIACJH_03246

117. Glycero-3-phosphocholine transport via diffusion (extracellular to periplasm)
   Sn-Glycero-3-phosphocholine [extracellular space] <-> Sn-Glycero-3-phosphocholine [periplasm]
   Genes: BGGIACJH_00342 or BGGIACJH_00826 or BGGIACJH_00975 or BGGIACJH_01250 or BGGIACJH_02495 or BGGIACJH_03246

118. Glycero-3-phosphoethanolamine transport via diffusion (extracellular to periplasm)
   Sn-Glycero-3-phosphoethanolamine [extracellular space] <-> Sn-Glycero-3-phosphoethanolamine [periplasm]
   Genes: BGGIACJH_00342 or BGGIACJH_00826 or BGGIACJH_00975 or BGGIACJH_01250 or BGGIACJH_02495 or BGGIACJH_03246

119. Glycerophoglycerol transport via diffusion (extracellular to periplasm)
   Glycerophosphoglycerol [extracellular space] <-> Glycerophosphoglycerol [periplasm]
   Genes: BGGIACJH_00342 or BGGIACJH_00826 or BGGIACJH_00975 or BGGIACJH_01250 or BGGIACJH_02495 or BGGIACJH_03246

120. Glycero-3-phospho-1-inositol transport via diffusion (extracellular to periplasm)
   Sn-Glycero-3-phospho-1-inositol [extracellular space] <-> Sn-Glycero-3-phospho-1-inositol [periplasm]
   Genes: BGGIACJH_00342 or BGGIACJH_00826 or BGGIACJH_00975 or BGGIACJH_01250 or BGGIACJH_02495 or BGGIACJH_03246

121. Glycerophosphserine transport via diffusion (extracellular to periplasm)
   Glycerophosphoserine [extracellular space] <-> Glycerophosphoserine [periplasm]
   Genes: BGGIACJH_00342 or BGGIACJH_00826 or BGGIACJH_00975 or BGGIACJH_01250 or BGGIACJH_02495 or BGGIACJH_03246

122. Glucose 6-phosphate transport via diffusion (extracellular to periplasm)
   D-Glucose 6-phosphate [extracellular space] <-> D-Glucose 6-phosphate [periplasm]
   Genes: BGGIACJH_00342 or BGGIACJH_00826 or BGGIACJH_00975 or BGGIACJH_01250 or BGGIACJH_02495 or BGGIACJH_03246

123. D-galactose 1-phosphate transport via diffusion (extracellular to periplasm)
   Alpha-D-Galactose 1-phosphate [extracellular space] <-> Alpha-D-Galactose 1-phosphate [periplasm]
   Genes: BGGIACJH_00342 or BGGIACJH_00826 or BGGIACJH_00975 or BGGIACJH_01250 or BGGIACJH_02495 or BGGIACJH_03246

124. D Galactosamine transport transport via diffusion extracellular to periplasm
   D Galactosamine C6H13NO5 [extracellular space] <-> D Galactosamine C6H13NO5 [periplasm]
   Genes: BGGIACJH_00342 or BGGIACJH_01250 or BGGIACJH_03246

125. Beta D-galactose transport via diffusion (extracellular to periplasm)
   Beta D-Galactose [extracellular space] <-> Beta D-Galactose [periplasm]
   Genes: BGGIACJH_00342 or BGGIACJH_00826 or BGGIACJH_00975 or BGGIACJH_01250 or BGGIACJH_02495 or BGGIACJH_03246

126. L-galactonate transport via diffusion (extracellular to periplasm)
   L-Galactonate [extracellular space] <-> L-Galactonate [periplasm]
   Genes: BGGIACJH_00342 or BGGIACJH_00826 or BGGIACJH_00975 or BGGIACJH_01250 or BGGIACJH_02495 or BGGIACJH_03246

127. D-galactonate transport via diffusion (extracellular to periplasm)
   D-Galactonate [extracellular space] <-> D-Galactonate [periplasm]
   Genes: BGGIACJH_00342 or BGGIACJH_00826 or BGGIACJH_00975 or BGGIACJH_01250 or BGGIACJH_02495 or BGGIACJH_03246

128. D-galactarte transport via diffusion (extracellular to periplasm)
   D-Galactarate [extracellular space] <-> D-Galactarate [periplasm]
   Genes: BGGIACJH_00342 or BGGIACJH_00826 or BGGIACJH_00975 or BGGIACJH_01250 or BGGIACJH_02495 or BGGIACJH_03246

129. Galactitol transport via diffusion (extracellular to periplasm)
   Galactitol [extracellular space] <-> Galactitol [periplasm]
   Genes: BGGIACJH_00342 or BGGIACJH_00826 or BGGIACJH_00975 or BGGIACJH_01250 or BGGIACJH_02495 or BGGIACJH_03246

130. D-galacturonate transport via diffusion (extracellular to periplasm)
   D-Galacturonate [extracellular space] <-> D-Galacturonate [periplasm]
   Genes: BGGIACJH_00342 or BGGIACJH_00826 or BGGIACJH_00975 or BGGIACJH_01250 or BGGIACJH_02068 or BGGIACJH_02495 or BGGIACJH_03246 or BGGIACJH_05008

131. D-galactose transport via diffusion (extracellular to periplasm)
   D-Galactose [extracellular space] <-> D-Galactose [periplasm]
   Genes: BGGIACJH_00342 or BGGIACJH_00826 or BGGIACJH_00975 or BGGIACJH_01250 or BGGIACJH_02495 or BGGIACJH_03246

132. D-glucosamine 6-phosphate transport via diffusion (extracellular to periplasm)
   D-Glucosamine 6-phosphate [extracellular space] <-> D-Glucosamine 6-phosphate [periplasm]
   Genes: BGGIACJH_00342 or BGGIACJH_00826 or BGGIACJH_00975 or BGGIACJH_01250 or BGGIACJH_02495 or BGGIACJH_03246

133. D-glucosamine transport via diffusion (extracellular to periplasm)
   D-Glucosamine [extracellular space] <-> D-Glucosamine [periplasm]
   Genes: BGGIACJH_00342 or BGGIACJH_00826 or BGGIACJH_00975 or BGGIACJH_01250 or BGGIACJH_02495 or BGGIACJH_03246

134. Gamma-butyrobetaine transport via diffusion (extracellular to periplasm)
   Gamma-butyrobetaine [extracellular space] <-> Gamma-butyrobetaine [periplasm]
   Genes: BGGIACJH_00342 or BGGIACJH_01250 or BGGIACJH_02495 or BGGIACJH_03246

135. GDP transport via diffusion (extracellular to periplasm)
   GDP [extracellular space] <-> GDP [periplasm]
   Genes: BGGIACJH_00342 or BGGIACJH_00826 or BGGIACJH_00975 or BGGIACJH_01250 or BGGIACJH_02495 or BGGIACJH_03246

136. D-gluconate transport via diffusion (extracellular to periplasm)
   D-Gluconate [extracellular space] <-> D-Gluconate [periplasm]
   Genes: BGGIACJH_00342 or BGGIACJH_00826 or BGGIACJH_00975 or BGGIACJH_01250 or BGGIACJH_02495 or BGGIACJH_03246

137. D-glucarate transport via diffusion (extracellular to periplasm)
   D-Glucarate [extracellular space] <-> D-Glucarate [periplasm]
   Genes: BGGIACJH_00342 or BGGIACJH_00826 or BGGIACJH_00975 or BGGIACJH_01250 or BGGIACJH_02495 or BGGIACJH_03246

138. D-glucuronate 1-phosphate transport via diffusion (extracellular to periplasm)
   D-Glucuronate 1-phosphate [extracellular space] <-> D-Glucuronate 1-phosphate [periplasm]
   Genes: BGGIACJH_00342 or BGGIACJH_00826 or BGGIACJH_00975 or BGGIACJH_01250 or BGGIACJH_02495 or BGGIACJH_03246

139. D-glucuronat transport via diffusion (extracellular to periplasm)
   D-Glucuronate [extracellular space] <-> D-Glucuronate [periplasm]
   Genes: BGGIACJH_00342 or BGGIACJH_00826 or BGGIACJH_00975 or BGGIACJH_01250 or BGGIACJH_02068 or BGGIACJH_02495 or BGGIACJH_03246 or BGGIACJH_05008

140. Glucose transport via diffusion (extracellular to periplasm)
   D-Glucose [extracellular space] <-> D-Glucose [periplasm]
   Genes: BGGIACJH_00342 or BGGIACJH_01045 or BGGIACJH_01250 or BGGIACJH_01857 or BGGIACJH_03246

141. L-glutamine transport via diffusion (extracellular to periplasm)
   L-Glutamine [extracellular space] <-> L-Glutamine [periplasm]
   Genes: BGGIACJH_00342 or BGGIACJH_00826 or BGGIACJH_00975 or BGGIACJH_01250 or BGGIACJH_02495 or BGGIACJH_03246

142. L-glutamate transport via diffusion (extracellular to periplasm)
   L-Glutamate [extracellular space] <-> L-Glutamate [periplasm]
   Genes: BGGIACJH_00342 or BGGIACJH_00826 or BGGIACJH_00975 or BGGIACJH_01250 or BGGIACJH_02495 or BGGIACJH_03246

143. Glyceraldehyde transport via diffusion (extracellular to periplasm)
   D-Glyceraldehyde [extracellular space] <-> D-Glyceraldehyde [periplasm]
   Genes: BGGIACJH_00342 or BGGIACJH_00826 or BGGIACJH_00975 or BGGIACJH_01250 or BGGIACJH_02495 or BGGIACJH_03246

Subsystem: Transport, Outer Membrane Porin